A KEGG organism pathway
Organism: Microbacterium sp. BH-3-3-3 (Prokaryotes > Bacteria > Actinomycetota > Microbacterium)
Projected from a reference pathway through KEGG orthologs, so not all of it need apply to this organism.

Genes
- BJP65_04015: undecaprenyl-phosphate alpha-N-acetylglucosaminyl 1-phosphate transferase [K02851; EC 2.7.8.33, 2.7.8.35]
- BJP65_02150: hypothetical protein [K11936; EC 2.4.1.-]
- BJP65_06140: glycosyl transferase [K11936; EC 2.4.1.-]
- BJP65_04035: serine O-acetyltransferase [K00640; EC 2.3.1.30]
- BJP65_06430: hypothetical protein [K13658; EC 2.4.1.251]
- BJP65_06435: hypothetical protein [K13665]
- BJP65_15670: glycosyl transferase family 2 [K16557; EC 2.4.-.-]

This pathway is Exopolysaccharide biosynthesis - Microbacterium sp. BH-3-3-3.
KEGG pathway mih00543
Class: Metabolism > Glycan biosynthesis and metabolism

Extracellular polysaccharides or exopolysaccharides (EPS) are diverse macromolecules synthesized by microorganisms and secreted into the surrounding environment. Major parts of biofilms for bacterial communities are formed by exopolysaccharides, such as colonic acid, alginate, Psl polysaccharide, poly-N-acetyl-glucosamine and vibrio polysaccharide. Other examples of EPSs include amylovoran and stewartan in plant-pathogenic bacteria, as well as industrially used xanthan.
